A KEGG organism pathway
Organism: Salmonella enterica subsp. enterica serovar Typhimurium 14028S (Prokaryotes > Bacteria > Enterobacteria > Salmonella)
Genes are placed on KEGG's reference pathway by orthology. The organism may not use every step.

## Reaction sequence 1
(1) D-Glucose 1-phosphate <=> CDP-glucose. CTP + D-Glucose 1-phosphate <=> Diphosphate + CDP-glucose (R00956, EC 2.7.7.33). Catalysed by glucose-1-phosphate cytidylyltransferase: rfbF (STM14_2586).
(2) CDP-glucose => CDP-4-dehydro-6-deoxy-D-glucose. CDP-glucose <=> CDP-4-dehydro-6-deoxy-D-glucose + H2O (R02426, EC 4.2.1.45). Catalysed by CDP-glucose 4,6-dehydratase: rfbG (STM14_2585).
(3) CDP-4-dehydro-6-deoxy-D-glucose => CDP-4-dehydro-3,6-dideoxy-D-glucose. CDP-4-dehydro-3,6-dideoxy-D-glucose + NAD+ + H2O <=> CDP-4-dehydro-6-deoxy-D-glucose + NADH + H+ (R03391, EC 1.17.1.1). Catalysed by CDP-4-dehydro-6-deoxyglucose reductase, E3: rfbI (STM14_2587); CDP-4-dehydro-6-deoxyglucose reductase, E1: rfbH (STM14_2584). Alternatively: CDP-4-dehydro-3,6-dideoxy-D-glucose + NADP+ + H2O <=> CDP-4-dehydro-6-deoxy-D-glucose + NADPH + H+ (R03392, EC 1.17.1.1). Catalysed by CDP-4-dehydro-6-deoxyglucose reductase, E3: rfbI; CDP-4-dehydro-6-deoxyglucose reductase, E1: rfbH.
(4) CDP-4-dehydro-3,6-dideoxy-D-glucose => CDP-abequose. CDP-4-dehydro-3,6-dideoxy-D-glucose + NADPH + H+ <=> CDP-abequose + NADP+ (R08711, EC 1.1.1.341). Catalysed by CDP-abequose synthase: rfbJ (STM14_2583).

## Reaction sequence 2
(1) D-Glucose 1-phosphate => dTDP-glucose. dTTP + D-Glucose 1-phosphate <=> Diphosphate + dTDP-glucose (R02328, EC 2.7.7.24). Catalysed by glucose-1-phosphate thymidylyltransferase: rfbA (STM14_2589).
(2) dTDP-glucose => dTDP-4-oxo-6-deoxy-D-glucose. dTDP-glucose <=> dTDP-4-oxo-6-deoxy-D-glucose + H2O (R06513, EC 4.2.1.46). Catalysed by dTDP-glucose 4,6-dehydratase: rfbB (STM14_2591), rffG (STM14_4720).
(3) dTDP-4-oxo-6-deoxy-D-glucose <=> dTDP-4-dehydro-beta-L-rhamnose (R06514, EC 5.1.3.13). Catalysed by dTDP-4-dehydrorhamnose 3,5-epimerase: rfbC (STM14_2588).
(4) dTDP-4-dehydro-beta-L-rhamnose => dTDP-L-rhamnose. dTDP-L-rhamnose + NADP+ <=> dTDP-4-dehydro-beta-L-rhamnose + NADPH + H+ (R02777, EC 1.1.1.133). Catalysed by dTDP-4-dehydrorhamnose reductase: rfbD (STM14_2590).

## Reaction sequence 3
(1) D-Glucose 1-phosphate => dTDP-glucose. Reaction R02328 (rfbA), as in step 1 of reaction sequence 2.
(2) dTDP-glucose => dTDP-4-oxo-6-deoxy-D-glucose. Reaction R06513 (rfbB, rffG), as in step 2 of reaction sequence 2.
(3) dTDP-4-oxo-6-deoxy-D-glucose => dTDP-4-amino-4,6-dideoxy-D-galactose. dTDP-4-amino-4,6-dideoxy-D-galactose + 2-Oxoglutarate <=> dTDP-4-oxo-6-deoxy-D-glucose + L-Glutamate (R04438, EC 2.6.1.59). Catalysed by dTDP-4-amino-4,6-dideoxygalactose transaminase: wecE (STM14_4723).
(4) dTDP-4-amino-4,6-dideoxy-D-galactose => dTDP-4-acetamido-4,6-dideoxy-alpha-D-galactose. Acetyl-CoA + dTDP-4-amino-4,6-dideoxy-D-galactose <=> CoA + dTDP-4-acetamido-4,6-dideoxy-alpha-D-galactose (R10142, EC 2.3.1.210). Catalysed by dTDP-4-amino-4,6-dideoxy-D-galactose acyltransferase: wecD (STM14_4722).

## Reaction sequence 4
(1) GDP-mannose => GDP-4-dehydro-6-deoxy-D-mannose. GDP-mannose <=> GDP-4-dehydro-6-deoxy-D-mannose + H2O (R00888, EC 4.2.1.47). Catalysed by GDPmannose 4,6-dehydratase: gmd (STM14_2604).
(2) GDP-4-dehydro-6-deoxy-D-mannose => GDP-L-fucose. GDP-L-fucose + NADP+ <=> GDP-4-dehydro-6-deoxy-D-mannose + NADPH + H+ (R05692, EC 1.1.1.271). Catalysed by GDP-L-fucose synthase: wcaG (STM14_2603).

## Reaction sequence 5
(1) UDP-N-acetyl-alpha-D-glucosamine <=> UDP-N-acetyl-D-mannosamine (R00420, EC 5.1.3.14). Catalysed by UDP-N-acetylglucosamine 2-epimerase (non-hydrolysing): wecB (STM14_4718).
(2) UDP-N-acetyl-D-mannosamine => UDP-N-acetyl-D-mannosaminouronate. UDP-N-acetyl-D-mannosamine + 2 NAD+ + H2O <=> UDP-N-acetyl-D-mannosaminouronate + 2 NADH + 2 H+ (R03317, EC 1.1.1.336). Catalysed by UDP-N-acetyl-D-mannosaminuronic acid dehydrogenase: wecC (STM14_4719).

## Further reactions
UDP-glucose => UDP-glucuronate. UDP-glucose + H2O + 2 NAD+ <=> UDP-glucuronate + 2 NADH + 2 H+ (R00286, EC 1.1.1.22). Catalysed by UDPglucose 6-dehydrogenase: udg (STM14_2574).
D-Mannose 1-phosphate <=> GDP-mannose. GTP + D-Mannose 1-phosphate <=> Diphosphate + GDP-mannose (R00885, EC 2.7.7.13). Catalysed by mannose-1-phosphate guanylyltransferase: manC (STM14_2600), rfbM (STM14_2578).
D-Glucose 1-phosphate <=> UDP-glucose. UTP + D-Glucose 1-phosphate <=> Diphosphate + UDP-glucose (R00289, EC 2.7.7.9). Catalysed by UTP--glucose-1-phosphate uridylyltransferase: galF (STM14_2592), galU (STM14_2118).
N-Acetyl-alpha-D-glucosamine 1-phosphate => UDP-N-acetyl-alpha-D-glucosamine. UTP + N-Acetyl-alpha-D-glucosamine 1-phosphate <=> Diphosphate + UDP-N-acetyl-alpha-D-glucosamine (R00416, EC 2.7.7.23). Catalysed by bifunctional UDP-N-acetylglucosamine pyrophosphorylase / glucosamine-1-phosphate N-acetyltransferase: glmU (STM14_4657).

## Other genes on the map
galE (STM14_0901): UDP-galactose-4-epimerase [K01784; EC 5.1.3.2]
STM14_0838: putative UDP-galactopyranose mutase [K01854; EC 5.4.99.9]
manA (STM14_1769): mannose-6-phosphate isomerase [K01809; EC 5.3.1.8]
rfbK (STM14_2577): phosphomannomutase [K01840; EC 5.4.2.8]
cpsG (STM14_2598): phosphomannomutase [K01840; EC 5.4.2.8]

## Compounds on the reference map, across all species
UDP-glucose; UDP-N-acetyl-alpha-D-glucosamine; UDP-alpha-D-galactose; D-Fructose 6-phosphate; GDP-mannose; D-Glucose 1-phosphate; CMP-N-acetylneuraminate; UDP-glucuronate; UDP-N-acetyl-D-galactosamine; N-Acetylneuraminate; D-Mannose 6-phosphate; GDP-L-fucose; CDP-glucose; UDP-D-galacturonate; D-Mannose 1-phosphate; N-Acetyl-D-mannosamine; dTDP-4-dehydro-beta-L-rhamnose; dTDP-glucose; UDP-N-acetyl-D-mannosamine; CDP-4-dehydro-6-deoxy-D-glucose; GDP-4-dehydro-6-deoxy-D-mannose; CDP-abequose; UDP-L-iduronate; GDP-6-deoxy-D-talose; GDP-6-deoxy-D-mannose; dTDP-6-deoxy-beta-L-talose; dTDP-L-rhamnose; CDP-3,6-dideoxy-D-glucose; CDP-3,6-dideoxy-D-mannose; UDP-alpha-D-galactofuranose; dTDP-4-amino-4,6-dideoxy-D-glucose; CDP-4-dehydro-3,6-dideoxy-D-glucose; dTDP-4-amino-4,6-dideoxy-D-galactose; N-Acetyl-alpha-D-glucosamine 1-phosphate; UDP-N-acetyl-2-amino-2-deoxy-D-glucuronate; UDP-2-acetamido-4-dehydro-2,6-dideoxyglucose; UDP-2-acetamido-4-amino-2,4,6-trideoxy-alpha-D-glucose; dTDP-4-acetamido-4,6-dideoxy-D-glucose; UDP-N-acetyl-D-mannosaminouronate; dTDP-D-fucose; dTDP-4-oxo-6-deoxy-D-glucose; dTDP-3-oxo-6-deoxy-D-glucose; dTDP-3-amino-3,6-dideoxy-D-glucose; UDP-N-acetyl-D-galactosaminuronic acid; CDP-4-dehydro-3,6-dideoxy-D-glucose epimer; CDP-ascarylose; UDP-2,3-diacetamido-2,3-dideoxy-alpha-D-glucuronate; UDP-2,3-diacetamido-2,3-dideoxy-alpha-D-mannuronate; UDP-2-acetamido-2,6-dideoxy-beta-L-arabino-hexos-4-ulose; dTDP-3-amino-3,6-dideoxy-alpha-D-galactopyranose; dTDP-3-dehydro-6-deoxy-alpha-D-galactopyranose; UDP-4-amino-4,6-dideoxy-N-acetyl-beta-L-altrosamine; UDP-2,4-bis(acetamido)-2,4,6-trideoxy-beta-L-altropyranose; 2,4-Bis(acetamido)-2,4,6-trideoxy-beta-L-altropyranose; Pseudaminic acid; CMP-pseudaminic acid; dTDP-3-acetamido-3,6-dideoxy-alpha-D-galactopyranose; UDP-2-acetamido-3-amino-2,3-dideoxy-alpha-D-glucuronate; UDP-2-acetamido-2-deoxy-alpha-D-ribo-hex-3-uluronate; dTDP-4-acetamido-4,6-dideoxy-alpha-D-galactose; GDP-4-dehydro-3,6-dideoxy-alpha-D-mannose; GDP-beta-L-colitose; GDP-4-amino-4,6-dideoxy-alpha-D-mannose; GDP-4-acetamido-4,6-dideoxy-alpha-D-mannose; dTDP-alpha-D-fucofuranose; UDP-2-acetamido-2,6-dideoxy-beta-L-talose; UDP-2-acetamido-2,6-dideoxy-beta-L-lyxo-4-hexulose; UDP-N-acetyl-beta-L-fucosamine; UDP-2-acetamido-2-deoxy-alpha-D-galacturonamide; UDP-2,3-dideoxy-2-acetamido-3-acetamidino-alpha-D-mannuronic acid; UDP-2-acetamido-4-(D-alanylamino)-2,4,6-trideoxy-alpha-D-glucopyranose; UDP-2-acetamido-4-(D-alanylamino)-2,4,6-trideoxy-alpha-D-mannopyranose; 2-Acetamido-4-(D-alanylamino)-2,4,6-trideoxy-D-mannopyranose; 5-N-Acetyl-7-N-(D-alanyl)-legionaminic acid; CMP-5-N-acetyl-7-N-(D-alanyl)-legionaminic acid; UDP-2,4-diacetamido-2,4,6-trideoxy-beta-L-idose; UDP-2,4-diacetamido-2,4,6-trideoxy-beta-L-gulose; 2,4-Diacetamido-2,4,6-trideoxy-beta-L-gulose; 5,7-Diacetamido-3,5,7,9-tetradeoxy-L-glycero-D-galacto-non-2-ulosonic acid; CMP-5,7-diacetamido-3,5,7,9-tetradeoxy-L-glycero-D-galacto-non-2-ulosonic acid; dTDP-3-acetamido-3,6-dideoxy-alpha-D-glucose; UDP-2-acetamido-2,6-dideoxy-beta-L-mannose; UDP-2-acetamido-2,6-dideoxy-beta-L-glucose; UDP-2-acetamido-2,6-dideoxy-alpha-D-galactose; UDP-2-acetamido-2,6-dideoxy-alpha-D-glucose; UDP-2,6-dideoxy-2-acetamidino-beta-L-galactose; UDP-4-amino-4,6-dideoxy-N-acetyl-beta-L-idosamine; GDP-N-formyl-alpha-D-perosamine; UDP-2-acetamido-4-amino-2,4,6-trideoxy-D-galactose; UDP-2-acetamido-2-deoxy-L-altruronic acid

This pathway is O-Antigen nucleotide sugar biosynthesis - Salmonella enterica subsp. enterica serovar Typhimurium 14028S.
KEGG pathway seo00541
Class: Metabolism > Glycan biosynthesis and metabolism

The O-antigen is a repetitive glycan polymer with a repeat unit of two to six sugar residues, and comprises the outermost and immunogenic domain of the lipopolysaccharide (map00540). Most of the sugar residues are derived from nucleotide sugars and the genes for their biosynthesis seem to be well conserved among Gram-negative bacterial species. They include UDP-sugars synthesized from Glc-1P via UDP-Glc or from GlcNAc-1P via UDP-GlcNAc, GDP-sugars synthesized from Fru-6P via GDP-Man, and dTDP-sugars and CDP-sugars synthesized from Glc-1P via dTDP-Glc and CDP-Glc, respectively. CMP-sugars are also synthesized from UDP-GlcNAc. The O-antigen nucleotide sugar biosynthesis genes often form gene clusters with glycosyltransferase genes and other processing genes such as for translocation and polymerization.

## Modules complete in this genome
CMP-KDO biosynthesis, ribulose-5P => CMP-KDO (M00063)
ADP-LDmanHep biosynthesis, sedoheptulose-7P => ADP-LDmanHep (M00064)
Und-P-alpha-L-Ara4N biosynthesis, UDP-Glc => UDP-L-Ara4FN => Und-P-alpha-L-Ara4N (M00761)
dTDP-L-Rha biosynthesis, Glc-1P => dTDP-L-Rha (M00793)
GDP-L-Fuc biosynthesis, GDP-Man => GDP-L-Fuc (M01016)
CDP-Abe biosynthesis, Glc-1P => CDP-Abe (M01030)
UDP-ManNAcA biosynthesis, UDP-GlcNAc => UDP-ManNAcA (M01014)
dTDP-D-Fuc4NAc biosynthesis, Glc-1P => dTDP-D-Fuc4NAc (M01025)

## Related pathways
Amino sugar and nucleotide sugar metabolism
